mbry_add_c0_from_modelseed (xinlia/BuildGEM): Lipopolysaccharide biosynthesis
Organism: Methylocystis bryophila
14 reactions and 12 genes.
The model file names no subsystems; reactions are grouped by the subsystem or pathway that their identifiers have in BiGG, VMH, KEGG or MetaCyc, so a group may be only a fragment of its pathway.

1. CTP:3-deoxy-D-manno-octulosonate cytidylyltransferase (rxn02405_c0), EC 2.7.7.38
   KDO + CTP => CMP-KDO + PPi + H+  (cytosol)
   Genes: B1812_03260

2. CMP-3-deoxy-D-manno-oct-2-ulosonate:(KDO)-lipid IVA 3-deoxy-D-manno-oct-2-ulosonate transferase (rxn03439_c0), EC 2.4.99.13
   KDO-lipid IV(A) + CMP-KDO => kdo2-lipid iva + CMP + H+  (cytosol)
   Genes: B1812_13370

3. CMP-3-deoxy-D-manno-oct-2-ulosonate:lipid IVA 3-deoxy-D-manno-oct-2-ulosonate transferase (rxn03182_c0), EC 2.4.99.12
   CMP-KDO + Lipid IV(A) => CMP + H+ + KDO-lipid IV(A)  (cytosol)
   Genes: B1812_13370

4. UDP-2,3-bis(3-hydroxytetradecanoyl)glucosamine:2,3-bis-(3-hydroxytetradecanoyl)-alpha-D-glucosaminyl-1-phosphate 2,3-bis(3-hydroxytetradecanoyl)-glucosaminyltransferase (rxn03159_c0), EC 2.4.1.182
   UDP-2,3-bis(3-hydroxytetradecanoyl)glucosamine + Lipid X => UDP + Lipid A disaccharide  (cytosol)
   Genes: B1812_20465

5. ATP:2,3,2',3'-tetrakis(3-hydroxytetradecanoyl)-D-glucosaminyl-beta-D-1,6-glucosaminyl-alpha-phosphate 4-O'-phosphotransferase (rxn03181_c0), EC 2.7.1.130
   Lipid A disaccharide + ATP => Lipid IV(A) + ADP + H+  (cytosol)
   Genes: B1812_13375

6. ATP:D-glycero-beta-D-manno-heptose 7-phosphate 1-phosphotransferase (rxn03918_c0), EC 2.7.1.167
   D-Glycero-D-manno-heptose7-phosphate + ATP => ADP + H+ + D-Glycero-D-manno-heptose1-7-bisphosphate  (cytosol)
   Genes: B1812_11925

7. D-glycero-beta-D-manno-heptose 1,7-bisphosphate 7-phosphohydrolase (rxn03919_c0), EC 3.1.3.82
   D-Glycero-D-manno-heptose1-7-bisphosphate + H2O => D-Glycero-D-manno-heptose1-phosphate + Phosphate  (cytosol)
   Genes: B1812_17365

8. ATP:D-glycero-beta-D-manno-heptose 1-phosphate adenylyltransferase (rxn03916_c0), EC 2.7.7.70
   ATP + D-Glycero-D-manno-heptose1-phosphate => ADP-D-glycero-D-manno-heptose + PPi  (cytosol)
   Genes: B1812_11925

9. ADP-D-glycero-D-manno-heptose 6-epimerase (rxn03511_c0), EC 5.1.3.20
   ADP-D-glycero-D-manno-heptose => ADP-L-glycero-D-manno-heptose  (cytosol)
   Genes: B1812_17360

10. D-glycero-alpha-D-manno-heptose 1,7-bisphosphate 7-phosphohydrolase (rxn16613_c0), EC 3.1.3.83
   (5R)-5-[(1R)-1-hydroxy-2-(phosphonatooxy)ethyl]-1-O-phosphonato-alpha-D-lyxopyranose + H2O => 1-O-phosphonato-D-glycero-alpha-D-manno-heptopyranose + Phosphate  (cytosol)
   Genes: B1812_17365

11. D-glycero-alpha-D-manno-heptose 7-phosphate aldose-ketose-isomerase (rxn16611_c0), EC 5.3.1.28
   Sedoheptulose7-phosphate => (5R)-5-[(1R)-1-hydroxy-2-(phosphonatooxy)ethyl]-alpha-D-lyxopyranose  (cytosol)
   Genes: B1812_08920 or B1812_21425

12. (3R)-3-hydroxymyristoyl-[acyl-carrier protein]:UDP-3-O-[(3R)-3-hydroxymyristoyl]-alpha-D-glucosamine N-acetyltransferase (rxn06723_c0), EC 2.3.1.191
   UDP-2,3-bis(3-hydroxytetradecanoyl)glucosamine + ACP => UDP-3-O-(beta-hydroxymyristoyl)-D-glucosamine + HMA  (cytosol)
   Genes: B1812_20450

13. (R)-3-Hydroxytetradecanoly-[acyl-carrier-protein]:UDP-N-acetyl-glucosamine 3-O-(3-hydroxytetradecanoyl)transferase (rxn06729_c0), EC 2.3.1.129
   UDP-N-acetylglucosamine + H+ + HMA => UDP-3-O-(beta-hydroxymyristoyl)-N-acetylglucosamine + ACP  (cytosol)
   Genes: B1812_20460

14. UDP-3-O-[(3R)-3-hydroxymyristoyl]-N-acetylglucosamine amidohydrolase (rxn03146_c0), EC 3.5.1.108
   UDP-3-O-(beta-hydroxymyristoyl)-N-acetylglucosamine + H2O => Acetate + UDP-3-O-(beta-hydroxymyristoyl)-D-glucosamine  (cytosol)
   Genes: B1812_12570

Genes: B1812_03260, B1812_13375, B1812_20465, B1812_17365, B1812_11925, B1812_13370, B1812_17360, B1812_20450, B1812_12570, B1812_20460, B1812_08920, B1812_21425